Model Exported from COBRA Toolbox (emilpaulitz/PCM): Alanine, aspartate and glutamate metabolism
Organism: an organism or community that the file does not name
20 reactions and 17 genes.

1. N6-(1,2-dicarboxyethyl)AMP AMP-lyase (fumarate-forming), EC 4.3.2.2
   adenylo-succinate -> Adenosine 5-monophosphate + Fumarate  (chloroplast)
   Genes: ATws_4_1G41570 or ATws_4_4G26000

2. 2-(Nomega-L-arginino)succinate arginine-lyase (fumarate-forming), EC 4.3.2.1
   N-(L-Arginino)succinate <-> L-Arginine + 2 H+, proton + Fumarate  (chloroplast)
   Genes: ATws_4_5G19130

3. L-glutamate:NAD+ oxidoreductase (transaminating), EC 1.4.1.14
   NADH + alpha-Ketoglutarate, 2-Oxoglutarate + Glutamine + H+, proton -> NAD+ + 2 Glutamate  (chloroplast)
   Genes: ATws_4_5G52030

4. L-Aspartate:2-oxoglutarate aminotransferase, EC 2.6.1.1
   alpha-Ketoglutarate, 2-Oxoglutarate + Aspartate <-> Glutamate + Oxaloacetate  (chloroplast)
   Genes: ATws_4_2G21940 or ATws_4_4G39230

5. 5-phosphoribosylamine:diphosphate phospho-alpha-D-ribosyltransferase (glutamate-amidating), EC 2.4.2.14
   Diphosphate, Pyrophosphate + Glutamate + 5-phospho-beta-D-ribosylaminium <-> H2O, water + Glutamine + 5-Phosphoribosyl 1-pyrophosphate  (chloroplast)
   Genes: ATws_4_2G16750 or ATws_4_4G42060 or ATws_4_4G46060

6. L-glutamine amidohydrolase, EC 1.4.7.1, 2.6.1.85, 6.3.4.2, 6.3.5.5
   H2O, water + Glutamine -> Ammonia + Glutamate  (chloroplast)
   Genes: ATws_4_2G27940 or ATws_4_2G39800 or ATws_4_5G13010 or ATws_4_5G52030

7. L-glutamate:NADP+ oxidoreductase (deaminating), EC 1.4.1.13, 1.4.1.3, 1.4.1.4
   H2O, water + NADP+ + Glutamate <-> NADPH + Ammonia + alpha-Ketoglutarate, 2-Oxoglutarate + H+, proton  (chloroplast)
   Note: Imported from aragem model, gpr from Uniprot

8. L-glutamate:NADP+ oxidoreductase (transaminating), EC 1.4.1.13
   NADPH + alpha-Ketoglutarate, 2-Oxoglutarate + Glutamine + H+, proton -> NADP+ + 2 Glutamate  (chloroplast)
   Genes: ATws_4_5G52030

9. L-glutamate:NAD+ oxidoreductase (deaminating), EC 1.4.1.14, 1.4.1.2, 1.4.1.3
   H2O, water + NAD+ + Glutamate <-> NADH + Ammonia + alpha-Ketoglutarate, 2-Oxoglutarate + H+, proton  (chloroplast)
   Genes: At5g53460
   Note: Imported from aragem model, gpr from Uniprot

10. 4-aminobutanoate:2-oxoglutarate aminotransferase, EC 2.6.1.19
   alpha-Ketoglutarate, 2-Oxoglutarate + H+, proton + 4-Aminobutanoate <-> Glutamate + Succinate semialdehyde  (chloroplast)
   Note: Evidence and GPR from Uniprot or BRENDA

11. L-glutamate 1-carboxy-lyase (4-aminobutanoate-forming), EC 4.1.1.15
   Glutamate + H+, proton -> CO2, carbon dioxide + 4-Aminobutanoate  (chloroplast)
   Note: Evidence and GPR from Uniprot or BRENDA

12. carbon-dioxide:ammonia ligase (ADP-forming,carbamate-phosphorylating), EC 6.3.4.16
   H2O, water + 2 Adenosine 5-triphosphate + CO2, carbon dioxide + Ammonia -> 2 Adenosine 5-diphosphate + Orthophosphate + 3 H+, proton + Carbamoyl phosphate  (chloroplast)
   Genes: At1g29900
   Note: Imported from aragem model, gpr from Uniprot

13. succinate-semialdehyde:NAD+ oxidoreductase, EC 1.2.1.16, 1.2.1.24
   H2O, water + NAD+ + Succinate semialdehyde -> NADH + H+, proton + Succinate  (chloroplast)
   Note: Evidence and GPR from Uniprot or BRENDA

14. L-Aspartic acid:oxygen oxidoreductase (deaminating), EC 1.4.3.16
   H2O, water + O2, oxygen + Aspartate -> Ammonia + Hydrogen peroxide + Oxaloacetate  (chloroplast)
   Genes: ATws_4_5G22510

15. Asp aminotransferase, EC 2.6.1.12
   Oxaloacetate + L-Alanine <-> Pyruvate + Aspartate  (chloroplast)
   Genes: ATws_4_2G21940 or ATws_4_4G39230

16. L-Citrulline:L-aspartate ligase (AMP-forming), EC 6.3.4.5
   Adenosine 5-triphosphate + Aspartate + L-Citrulline -> Diphosphate, Pyrophosphate + Adenosine 5-monophosphate + N-(L-Arginino)succinate  (chloroplast)
   Genes: ATws_4_4G32010

17. L-aspartate:L-glutamine amido-ligase (AMP-forming), EC 6.3.5.4
   H2O, water + Adenosine 5-triphosphate + Aspartate + Glutamine -> Diphosphate, Pyrophosphate + Adenosine 5-monophosphate + Glutamate + H+, proton + L-Asparagine  (chloroplast)

18. L-asparagine amidohydrolase, EC 3.5.1.1, 3.5.1.38, 3.5.5.4
   H2O, water + L-Asparagine -> Ammonia + Aspartate  (chloroplast)
   Note: Evidence and GPR from Uniprot or BRENDA

19. 2-oxoglutaramate amidohydrolase, EC 3.5.1.111, 3.5.1.3
   H2O, water + 2-Oxoglutaramate -> Ammonia + alpha-Ketoglutarate, 2-Oxoglutarate + H+, proton  (chloroplast)
   Genes: At5g12040
   Note: Imported from aragem model, gpr from Uniprot

20. 2-oxosuccinamate amidohydrolase, EC 3.5.1.3
   H2O, water + 2-Oxosuccinamate -> Ammonia + Oxaloacetate + H+, proton  (chloroplast)
   Genes: At5g12040
   Note: Imported from aragem model, gpr from Uniprot

Genes: ATws_4_5G52030, ATws_4_2G27940, ATws_4_2G39800, ATws_4_5G13010, ATws_4_2G21940, ATws_4_4G39230, ATws_4_5G22510, ATws_4_2G16750, ATws_4_4G42060, ATws_4_4G46060, ATws_4_1G41570, ATws_4_4G26000, ATws_4_5G19130, ATws_4_4G32010, At1g29900, At5g12040, At5g53460